A KEGG organism pathway
Organism: Hyphomicrobium denitrificans ATCC 51888 (Prokaryotes > Bacteria > Alphaproteobacteria > Hyphomicrobium) (part 1 of 7)
The steps and any description are KEGG's general ones. This genome's genes are matched to them by orthology.

Reaction sequence 1
1. Acetyl-[acyl-carrier protein] + Malonyl-[acyl-carrier protein] <=> Acetoacetyl-[acp]. Acetyl-[acyl-carrier protein] + Malonyl-[acyl-carrier protein] <=> Acetoacetyl-[acp] + CO2 + Acyl-carrier protein (R04355, EC 2.3.1.179, 2.3.1.41). Catalysed by 3-oxoacyl-[acyl-carrier-protein] synthase I: Hden_3506; 3-oxoacyl-[acyl-carrier-protein] synthase II: Hden_0554, Hden_0555, Hden_0557, Hden_0558, Hden_1709.
2. Acetoacetyl-[acp] <=> (3R)-3-Hydroxybutanoyl-[acyl-carrier protein]. (3R)-3-Hydroxybutanoyl-[acyl-carrier protein] + NADP+ <=> Acetoacetyl-[acp] + NADPH + H+ (R04533, EC 1.1.1.100). Catalysed by 3-oxoacyl-[acyl-carrier protein] reductase: Hden_0561, Hden_1711, Hden_2462, Hden_2730.
3. (3R)-3-Hydroxybutanoyl-[acyl-carrier protein] <=> But-2-enoyl-[acyl-carrier protein]. (3R)-3-Hydroxybutanoyl-[acyl-carrier protein] <=> But-2-enoyl-[acyl-carrier protein] + H2O (R04428, EC 4.2.1.59). Catalysed by 3-hydroxyacyl-[acyl-carrier protein] dehydratase / trans-2-decenoyl-[acyl-carrier protein] isomerase: Hden_3507; 3-hydroxyacyl-[acyl-carrier-protein] dehydratase: Hden_0559, Hden_1908.
4. But-2-enoyl-[acyl-carrier protein] <=> Butyryl-[acp]. Butyryl-[acp] + NAD+ <=> But-2-enoyl-[acyl-carrier protein] + NADH + H+ (R04429, EC 1.3.1.9). Catalysed by enoyl-[acyl-carrier protein] reductase I: Hden_1970, Hden_2030, Hden_2051, Hden_3505. Alternatively: Butyryl-[acp] + NADP+ <=> But-2-enoyl-[acyl-carrier protein] + NADPH + H+ (R04430, EC 1.3.1.10). Catalysed by enoyl-[acyl-carrier protein] reductase I: Hden_1970, Hden_2030, Hden_2051, Hden_3505.
5. Butyryl-[acp] + Malonyl-[acyl-carrier protein] <=> 3-Oxohexanoyl-[acp]. Butyryl-[acp] + Malonyl-[acyl-carrier protein] <=> 3-Oxohexanoyl-[acp] + CO2 + Acyl-carrier protein (R04952, EC 2.3.1.179, 2.3.1.41). Catalysed by 3-oxoacyl-[acyl-carrier-protein] synthase I: Hden_3506; 3-oxoacyl-[acyl-carrier-protein] synthase II: Hden_0554, Hden_0555, Hden_0557, Hden_0558, Hden_1709.
6. 3-Oxohexanoyl-[acp] <=> (3R)-3-Hydroxyhexanoyl-[acyl-carrier protein]. (3R)-3-Hydroxyhexanoyl-[acyl-carrier protein] + NADP+ <=> 3-Oxohexanoyl-[acp] + NADPH + H+ (R04953, EC 1.1.1.100). Catalysed by 3-oxoacyl-[acyl-carrier protein] reductase: Hden_0561, Hden_1711, Hden_2462, Hden_2730.
7. (3R)-3-Hydroxyhexanoyl-[acyl-carrier protein] <=> trans-Hex-2-enoyl-[acp]. (3R)-3-Hydroxyhexanoyl-[acyl-carrier protein] <=> trans-Hex-2-enoyl-[acp] + H2O (R04954, EC 4.2.1.59). Catalysed by 3-hydroxyacyl-[acyl-carrier protein] dehydratase / trans-2-decenoyl-[acyl-carrier protein] isomerase: Hden_3507; 3-hydroxyacyl-[acyl-carrier-protein] dehydratase: Hden_0559, Hden_1908.
8. trans-Hex-2-enoyl-[acp] <=> Hexanoyl-[acp]. Hexanoyl-[acp] + NAD+ <=> trans-Hex-2-enoyl-[acp] + NADH + H+ (R04955, EC 1.3.1.9). Catalysed by enoyl-[acyl-carrier protein] reductase I: Hden_1970, Hden_2030, Hden_2051, Hden_3505. Alternatively: Hexanoyl-[acp] + NADP+ <=> trans-Hex-2-enoyl-[acp] + NADPH + H+ (R04956, EC 1.3.1.10). Catalysed by enoyl-[acyl-carrier protein] reductase I: Hden_1970, Hden_2030, Hden_2051, Hden_3505.
9. Hexanoyl-[acp] + Malonyl-[acyl-carrier protein] <=> 3-Oxooctanoyl-[acp]. Hexanoyl-[acp] + Malonyl-[acyl-carrier protein] <=> 3-Oxooctanoyl-[acp] + CO2 + Acyl-carrier protein (R04957, EC 2.3.1.179, 2.3.1.41). Catalysed by 3-oxoacyl-[acyl-carrier-protein] synthase I: Hden_3506; 3-oxoacyl-[acyl-carrier-protein] synthase II: Hden_0554, Hden_0555, Hden_0557, Hden_0558, Hden_1709.
10. 3-Oxooctanoyl-[acp] <=> (3R)-3-Hydroxyoctanoyl-[acyl-carrier protein]. (3R)-3-Hydroxyoctanoyl-[acyl-carrier protein] + NADP+ <=> 3-Oxooctanoyl-[acp] + NADPH + H+ (R04536, EC 1.1.1.100). Catalysed by 3-oxoacyl-[acyl-carrier protein] reductase: Hden_0561, Hden_1711, Hden_2462, Hden_2730.
11. (3R)-3-Hydroxyoctanoyl-[acyl-carrier protein] <=> trans-Oct-2-enoyl-[acp]. (3R)-3-Hydroxyoctanoyl-[acyl-carrier protein] <=> trans-Oct-2-enoyl-[acp] + H2O (R04537, EC 4.2.1.59). Catalysed by 3-hydroxyacyl-[acyl-carrier protein] dehydratase / trans-2-decenoyl-[acyl-carrier protein] isomerase: Hden_3507; 3-hydroxyacyl-[acyl-carrier-protein] dehydratase: Hden_0559, Hden_1908.
12. trans-Oct-2-enoyl-[acp] <=> Octanoyl-[acp]. Octanoyl-[acp] + NAD+ <=> trans-Oct-2-enoyl-[acp] + NADH + H+ (R04958, EC 1.3.1.9). Catalysed by enoyl-[acyl-carrier protein] reductase I: Hden_1970, Hden_2030, Hden_2051, Hden_3505. Alternatively: Octanoyl-[acp] + NADP+ <=> trans-Oct-2-enoyl-[acp] + NADPH + H+ (R04959, EC 1.3.1.10). Catalysed by enoyl-[acyl-carrier protein] reductase I: Hden_1970, Hden_2030, Hden_2051, Hden_3505.
13. Octanoyl-[acp] + Malonyl-[acyl-carrier protein] <=> 3-Oxodecanoyl-[acp]. Octanoyl-[acp] + Malonyl-[acyl-carrier protein] <=> 3-Oxodecanoyl-[acp] + CO2 + Acyl-carrier protein (R04960, EC 2.3.1.179, 2.3.1.41). Catalysed by 3-oxoacyl-[acyl-carrier-protein] synthase I: Hden_3506; 3-oxoacyl-[acyl-carrier-protein] synthase II: Hden_0554, Hden_0555, Hden_0557, Hden_0558, Hden_1709.
14. 3-Oxodecanoyl-[acp] <=> (3R)-3-Hydroxydecanoyl-[acyl-carrier protein]. (3R)-3-Hydroxydecanoyl-[acyl-carrier protein] + NADP+ <=> 3-Oxodecanoyl-[acp] + NADPH (R04534, EC 1.1.1.100). Catalysed by 3-oxoacyl-[acyl-carrier protein] reductase: Hden_0561, Hden_1711, Hden_2462, Hden_2730.
15. (3R)-3-Hydroxydecanoyl-[acyl-carrier protein] <=> trans-Dec-2-enoyl-[acp]. (3R)-3-Hydroxydecanoyl-[acyl-carrier protein] <=> trans-Dec-2-enoyl-[acp] + H2O (R04535, EC 4.2.1.59). Catalysed by 3-hydroxyacyl-[acyl-carrier protein] dehydratase / trans-2-decenoyl-[acyl-carrier protein] isomerase: Hden_3507; 3-hydroxyacyl-[acyl-carrier-protein] dehydratase: Hden_0559, Hden_1908.
16. trans-Dec-2-enoyl-[acp] <=> Decanoyl-[acp]. Decanoyl-[acp] + NAD+ <=> trans-Dec-2-enoyl-[acp] + NADH + H+ (R04961, EC 1.3.1.9). Catalysed by enoyl-[acyl-carrier protein] reductase I: Hden_1970, Hden_2030, Hden_2051, Hden_3505. Alternatively: Decanoyl-[acp] + NADP+ <=> trans-Dec-2-enoyl-[acp] + NADPH + H+ (R04962, EC 1.3.1.10). Catalysed by enoyl-[acyl-carrier protein] reductase I: Hden_1970, Hden_2030, Hden_2051, Hden_3505.
17. Decanoyl-[acp] + Malonyl-[acyl-carrier protein] <=> 3-Oxododecanoyl-[acp]. Decanoyl-[acp] + Malonyl-[acyl-carrier protein] <=> 3-Oxododecanoyl-[acp] + CO2 + Acyl-carrier protein (R04963, EC 2.3.1.179, 2.3.1.41). Catalysed by 3-oxoacyl-[acyl-carrier-protein] synthase I: Hden_3506; 3-oxoacyl-[acyl-carrier-protein] synthase II: Hden_0554, Hden_0555, Hden_0557, Hden_0558, Hden_1709.
18. 3-Oxododecanoyl-[acp] <=> (3R)-3-Hydroxydodecanoyl-[acyl-carrier protein]. (3R)-3-Hydroxydodecanoyl-[acyl-carrier protein] + NADP+ <=> 3-Oxododecanoyl-[acp] + NADPH + H+ (R04964, EC 1.1.1.100). Catalysed by 3-oxoacyl-[acyl-carrier protein] reductase: Hden_0561, Hden_1711, Hden_2462, Hden_2730.
19. (3R)-3-Hydroxydodecanoyl-[acyl-carrier protein] <=> trans-Dodec-2-enoyl-[acp]. (3R)-3-Hydroxydodecanoyl-[acyl-carrier protein] <=> trans-Dodec-2-enoyl-[acp] + H2O (R04965, EC 4.2.1.59). Catalysed by 3-hydroxyacyl-[acyl-carrier protein] dehydratase / trans-2-decenoyl-[acyl-carrier protein] isomerase: Hden_3507; 3-hydroxyacyl-[acyl-carrier-protein] dehydratase: Hden_0559, Hden_1908.
20. trans-Dodec-2-enoyl-[acp] <=> Dodecanoyl-[acyl-carrier protein]. Dodecanoyl-[acyl-carrier protein] + NAD+ <=> trans-Dodec-2-enoyl-[acp] + NADH + H+ (R04724, EC 1.3.1.9). Catalysed by enoyl-[acyl-carrier protein] reductase I: Hden_1970, Hden_2030, Hden_2051, Hden_3505. Alternatively: Dodecanoyl-[acyl-carrier protein] + NADP+ <=> trans-Dodec-2-enoyl-[acp] + NADPH + H+ (R04725, EC 1.3.1.10). Catalysed by enoyl-[acyl-carrier protein] reductase I: Hden_1970, Hden_2030, Hden_2051, Hden_3505.
21. Dodecanoyl-[acyl-carrier protein] + Malonyl-[acyl-carrier protein] <=> 3-Oxotetradecanoyl-[acp]. Dodecanoyl-[acyl-carrier protein] + Malonyl-[acyl-carrier protein] <=> 3-Oxotetradecanoyl-[acp] + CO2 + Acyl-carrier protein (R04726, EC 2.3.1.179, 2.3.1.41). Catalysed by 3-oxoacyl-[acyl-carrier-protein] synthase I: Hden_3506; 3-oxoacyl-[acyl-carrier-protein] synthase II: Hden_0554, Hden_0555, Hden_0557, Hden_0558, Hden_1709.
22. 3-Oxotetradecanoyl-[acp] <=> (3R)-3-Hydroxytetradecanoyl-[acyl-carrier protein]. (3R)-3-Hydroxytetradecanoyl-[acyl-carrier protein] + NADP+ <=> 3-Oxotetradecanoyl-[acp] + NADPH + H+ (R04566, EC 1.1.1.100). Catalysed by 3-oxoacyl-[acyl-carrier protein] reductase: Hden_0561, Hden_1711, Hden_2462, Hden_2730.
23. (3R)-3-Hydroxytetradecanoyl-[acyl-carrier protein] <=> trans-Tetradec-2-enoyl-[acp]. (3R)-3-Hydroxytetradecanoyl-[acyl-carrier protein] <=> trans-Tetradec-2-enoyl-[acp] + H2O (R04568, EC 4.2.1.59). Catalysed by 3-hydroxyacyl-[acyl-carrier protein] dehydratase / trans-2-decenoyl-[acyl-carrier protein] isomerase: Hden_3507; 3-hydroxyacyl-[acyl-carrier-protein] dehydratase: Hden_0559, Hden_1908.
24. trans-Tetradec-2-enoyl-[acp] <=> Tetradecanoyl-[acp]. Tetradecanoyl-[acp] + NAD+ <=> trans-Tetradec-2-enoyl-[acp] + NADH + H+ (R04966, EC 1.3.1.9). Catalysed by enoyl-[acyl-carrier protein] reductase I: Hden_1970, Hden_2030, Hden_2051, Hden_3505. Alternatively: Tetradecanoyl-[acp] + NADP+ <=> trans-Tetradec-2-enoyl-[acp] + NADPH + H+ (R04967, EC 1.3.1.10). Catalysed by enoyl-[acyl-carrier protein] reductase I: Hden_1970, Hden_2030, Hden_2051, Hden_3505.
25. Tetradecanoyl-[acp] + Malonyl-[acyl-carrier protein] <=> 3-Oxohexadecanoyl-[acp]. Tetradecanoyl-[acp] + Malonyl-[acyl-carrier protein] <=> 3-Oxohexadecanoyl-[acp] + CO2 + Acyl-carrier protein (R04968, EC 2.3.1.179, 2.3.1.41). Catalysed by 3-oxoacyl-[acyl-carrier-protein] synthase I: Hden_3506; 3-oxoacyl-[acyl-carrier-protein] synthase II: Hden_0554, Hden_0555, Hden_0557, Hden_0558, Hden_1709.
26. 3-Oxohexadecanoyl-[acp] <=> (3R)-3-Hydroxypalmitoyl-[acyl-carrier protein]. (3R)-3-Hydroxypalmitoyl-[acyl-carrier protein] + NADP+ <=> 3-Oxohexadecanoyl-[acp] + NADPH + H+ (R04543, EC 1.1.1.100). Catalysed by 3-oxoacyl-[acyl-carrier protein] reductase: Hden_0561, Hden_1711, Hden_2462, Hden_2730.
27. (3R)-3-Hydroxypalmitoyl-[acyl-carrier protein] <=> trans-Hexadec-2-enoyl-[acp]. (3R)-3-Hydroxypalmitoyl-[acyl-carrier protein] <=> trans-Hexadec-2-enoyl-[acp] + H2O (R04544, EC 4.2.1.59). Catalysed by 3-hydroxyacyl-[acyl-carrier protein] dehydratase / trans-2-decenoyl-[acyl-carrier protein] isomerase: Hden_3507; 3-hydroxyacyl-[acyl-carrier-protein] dehydratase: Hden_0559, Hden_1908.
28. trans-Hexadec-2-enoyl-[acp] <=> Hexadecanoyl-[acp]. Hexadecanoyl-[acp] + NAD+ <=> trans-Hexadec-2-enoyl-[acp] + NADH + H+ (R04969, EC 1.3.1.9). Catalysed by enoyl-[acyl-carrier protein] reductase I: Hden_1970, Hden_2030, Hden_2051, Hden_3505. Alternatively: Hexadecanoyl-[acp] + NADP+ <=> trans-Hexadec-2-enoyl-[acp] + NADPH + H+ (R04970, EC 1.3.1.10). Catalysed by enoyl-[acyl-carrier protein] reductase I: Hden_1970, Hden_2030, Hden_2051, Hden_3505.

Reaction sequence 2
1. Acetyl-CoA + Oxaloacetate <=> Citrate. Citrate + CoA <=> Acetyl-CoA + H2O + Oxaloacetate (R00351, EC 2.3.3.1, 2.3.3.5). Catalysed by citrate synthase: Hden_1904; 2-methylcitrate synthase: Hden_0810.
2. Citrate <=> Isocitrate. Citrate <=> cis-Aconitate + H2O (R01325, EC 4.2.1.3). Catalysed by aconitate hydratase A / 2-methylisocitrate dehydratase: Hden_3253. Then: Isocitrate <=> cis-Aconitate + H2O (R01900, EC 4.2.1.3). Catalysed by aconitate hydratase A / 2-methylisocitrate dehydratase: Hden_3253. Alternatively: Citrate <=> Isocitrate (R01324, EC 4.2.1.3). Catalysed by aconitate hydratase A / 2-methylisocitrate dehydratase: Hden_3253.
3. Isocitrate <=> 2-Oxoglutarate. Isocitrate + NADP+ <=> Oxalosuccinate + NADPH + H+ (R01899, EC 1.1.1.42). Catalysed by isocitrate dehydrogenase: Hden_2121. Then: Oxalosuccinate <=> 2-Oxoglutarate + CO2 (R00268, EC 1.1.1.42). Catalysed by isocitrate dehydrogenase: Hden_2121. Alternatively: Isocitrate + NADP+ <=> 2-Oxoglutarate + CO2 + NADPH + H+ (R00267, EC 1.1.1.42). Catalysed by isocitrate dehydrogenase: Hden_2121.
4. 2-Oxoglutarate + Enzyme N6-(lipoyl)lysine => [Dihydrolipoyllysine-residue succinyltransferase] S-succinyldihydrolipoyllysine. 2-Oxoglutarate + Thiamin diphosphate <=> 3-Carboxy-1-hydroxypropyl-ThPP + CO2 (R00621, EC 1.2.4.2). Catalysed by 2-oxoglutarate dehydrogenase E1 component: Hden_3227. Then: 3-Carboxy-1-hydroxypropyl-ThPP + Enzyme N6-(lipoyl)lysine <=> [Dihydrolipoyllysine-residue succinyltransferase] S-succinyldihydrolipoyllysine + Thiamin diphosphate (R03316, EC 1.2.4.2). Catalysed by 2-oxoglutarate dehydrogenase E1 component: Hden_3227. Alternatively: 2-Oxoglutarate + Enzyme N6-(lipoyl)lysine <=> [Dihydrolipoyllysine-residue succinyltransferase] S-succinyldihydrolipoyllysine + CO2 (R01700, EC 1.2.4.2). Catalysed by 2-oxoglutarate dehydrogenase E1 component: Hden_3227.
5. [Dihydrolipoyllysine-residue succinyltransferase] S-succinyldihydrolipoyllysine => Succinyl-CoA + Enzyme N6-(dihydrolipoyl)lysine. Succinyl-CoA + Enzyme N6-(dihydrolipoyl)lysine <=> CoA + [Dihydrolipoyllysine-residue succinyltransferase] S-succinyldihydrolipoyllysine (R02570, EC 2.3.1.61). Catalysed by 2-oxoglutarate dehydrogenase E2 component (dihydrolipoamide succinyltransferase): Hden_3226.
6. Enzyme N6-(dihydrolipoyl)lysine <=> Enzyme N6-(lipoyl)lysine. Enzyme N6-(dihydrolipoyl)lysine + NAD+ <=> Enzyme N6-(lipoyl)lysine + NADH + H+ (R07618, EC 1.8.1.4). Catalysed by dihydrolipoyl dehydrogenase: Hden_0791, Hden_0896, Hden_1300, Hden_3225.
7. Succinyl-CoA <=> Succinate. ATP + Succinate + CoA <=> ADP + Orthophosphate + Succinyl-CoA (R00405, EC 6.2.1.5). Catalysed by succinyl-CoA synthetase alpha subunit: Hden_3228; succinyl-CoA synthetase beta subunit: Hden_3229.
8. Succinate <=> Fumarate. Quinone + Succinate <=> Hydroquinone + Fumarate (R02164, EC 1.3.5.1). Catalysed by succinate dehydrogenase flavoprotein subunit: Hden_3238; succinate dehydrogenase iron-sulfur subunit: Hden_3236; succinate dehydrogenase cytochrome b subunit: Hden_3240; succinate dehydrogenase membrane anchor subunit: Hden_3239.
9. Fumarate <=> (S)-Malate. (S)-Malate <=> Fumarate + H2O (R01082, EC 4.2.1.2). Catalysed by fumarate hydratase, class II: Hden_0262.
10. (S)-Malate <=> Oxaloacetate. (S)-Malate + NAD+ <=> Oxaloacetate + NADH + H+ (R00342, EC 1.1.1.37). Catalysed by malate dehydrogenase: Hden_3231.

Reaction sequence 3
1. Pyruvate <=> (S)-2-Acetolactate. (S)-2-Acetolactate + CO2 <=> 2 Pyruvate (R00226, EC 2.2.1.6). Catalysed by acetolactate synthase I/II/III large subunit: Hden_2080; acetolactate synthase I/III small subunit: Hden_2077.
2. (S)-2-Acetolactate <=> 3-Hydroxy-3-methyl-2-oxobutanoic acid (R05071, EC 1.1.1.86). Catalysed by ketol-acid reductoisomerase: Hden_2076.
3. 3-Hydroxy-3-methyl-2-oxobutanoic acid => (R)-2,3-Dihydroxy-3-methylbutanoate. (R)-2,3-Dihydroxy-3-methylbutanoate + NADP+ <=> 3-Hydroxy-3-methyl-2-oxobutanoic acid + NADPH + H+ (R04440, EC 1.1.1.86). Catalysed by ketol-acid reductoisomerase: Hden_2076.
  Alternative to steps 2-3: (S)-2-Acetolactate => (R)-2,3-Dihydroxy-3-methylbutanoate. (R)-2,3-Dihydroxy-3-methylbutanoate + NADP+ <=> (S)-2-Acetolactate + NADPH + H+ (R04439, EC 1.1.1.86). Catalysed by ketol-acid reductoisomerase: Hden_2076.
4. (R)-2,3-Dihydroxy-3-methylbutanoate <=> 3-Methyl-2-oxobutanoic acid. (R)-2,3-Dihydroxy-3-methylbutanoate <=> 3-Methyl-2-oxobutanoic acid + H2O (R04441, EC 4.2.1.9). Catalysed by dihydroxy-acid dehydratase: Hden_0613, Hden_1253.
5. 3-Methyl-2-oxobutanoic acid <=> L-Valine. L-Valine + 2-Oxoglutarate <=> 3-Methyl-2-oxobutanoic acid + L-Glutamate (R01214, EC 2.6.1.42). Catalysed by branched-chain amino acid aminotransferase: Hden_2496.
6. New starting compound: 2-Oxobutanoate <=> (S)-2-Aceto-2-hydroxybutanoate. Pyruvate + 2-Oxobutanoate <=> (S)-2-Aceto-2-hydroxybutanoate + CO2 (R08648, EC 2.2.1.6). Catalysed by acetolactate synthase I/II/III large subunit: Hden_2080; acetolactate synthase I/III small subunit: Hden_2077.
7. (S)-2-Aceto-2-hydroxybutanoate <=> (R)-3-Hydroxy-3-methyl-2-oxopentanoate (R05069, EC 1.1.1.86). Catalysed by ketol-acid reductoisomerase: Hden_2076.
8. (R)-3-Hydroxy-3-methyl-2-oxopentanoate => (R)-2,3-Dihydroxy-3-methylpentanoate. (R)-2,3-Dihydroxy-3-methylpentanoate + NADP+ <=> (R)-3-Hydroxy-3-methyl-2-oxopentanoate + NADPH + H+ (R05068, EC 1.1.1.86). Catalysed by ketol-acid reductoisomerase: Hden_2076.
9. (R)-2,3-Dihydroxy-3-methylpentanoate <=> (S)-3-Methyl-2-oxopentanoic acid. (R)-2,3-Dihydroxy-3-methylpentanoate <=> (S)-3-Methyl-2-oxopentanoic acid + H2O (R05070, EC 4.2.1.9). Catalysed by dihydroxy-acid dehydratase: Hden_0613, Hden_1253.
10. (S)-3-Methyl-2-oxopentanoic acid <=> L-Isoleucine. L-Isoleucine + 2-Oxoglutarate <=> (S)-3-Methyl-2-oxopentanoic acid + L-Glutamate (R02199, EC 2.6.1.42). Catalysed by branched-chain amino acid aminotransferase: Hden_2496.

Reaction sequence 4
1. 5-Phospho-alpha-D-ribose 1-diphosphate + L-Glutamine <=> 5-Phosphoribosylamine. 5-Phosphoribosylamine + Diphosphate + L-Glutamate <=> L-Glutamine + 5-Phospho-alpha-D-ribose 1-diphosphate + H2O (R01072, EC 2.4.2.14). Catalysed by amidophosphoribosyltransferase: Hden_1724.
2. 5-Phosphoribosylamine <=> 5'-Phosphoribosylglycinamide. ATP + 5-Phosphoribosylamine + Glycine <=> ADP + Orthophosphate + 5'-Phosphoribosylglycinamide (R04144, EC 6.3.4.13). Catalysed by phosphoribosylamine---glycine ligase: Hden_2591.
3. 5'-Phosphoribosylglycinamide <=> 5'-Phosphoribosyl-N-formylglycinamide. 10-Formyltetrahydrofolate + 5'-Phosphoribosylglycinamide <=> Tetrahydrofolate + 5'-Phosphoribosyl-N-formylglycinamide (R04325, EC 2.1.2.2). Catalysed by phosphoribosylglycinamide formyltransferase 1: Hden_2851.
4. 5'-Phosphoribosyl-N-formylglycinamide <=> 2-(Formamido)-N1-(5'-phosphoribosyl)acetamidine. ATP + 5'-Phosphoribosyl-N-formylglycinamide + L-Glutamine + H2O <=> ADP + Orthophosphate + 2-(Formamido)-N1-(5'-phosphoribosyl)acetamidine + L-Glutamate (R04463, EC 6.3.5.3). Catalysed by phosphoribosylformylglycinamidine synthase subunit PurS: Hden_2100; phosphoribosylformylglycinamidine synthase subunit PurQ / glutaminase: Hden_2102; phosphoribosylformylglycinamidine synthase subunit PurL: Hden_2106.
5. 2-(Formamido)-N1-(5'-phosphoribosyl)acetamidine <=> Aminoimidazole ribotide. ATP + 2-(Formamido)-N1-(5'-phosphoribosyl)acetamidine <=> ADP + Orthophosphate + Aminoimidazole ribotide (R04208, EC 6.3.3.1). Catalysed by phosphoribosylformylglycinamidine cyclo-ligase: Hden_2847.
6. Aminoimidazole ribotide <=> 5-Carboxyamino-1-(5-phospho-D-ribosyl)imidazole. ATP + Aminoimidazole ribotide + HCO3- <=> ADP + Orthophosphate + 5-Carboxyamino-1-(5-phospho-D-ribosyl)imidazole (R07404, EC 6.3.4.18). Catalysed by 5-(carboxyamino)imidazole ribonucleotide synthase: Hden_2625.
7. 5-Carboxyamino-1-(5-phospho-D-ribosyl)imidazole <=> 1-(5-Phospho-D-ribosyl)-5-amino-4-imidazolecarboxylate (R07405, EC 5.4.99.18). Catalysed by 5-(carboxyamino)imidazole ribonucleotide mutase: Hden_2624.
8. 1-(5-Phospho-D-ribosyl)-5-amino-4-imidazolecarboxylate <=> 1-(5'-Phosphoribosyl)-5-amino-4-(N-succinocarboxamide)-imidazole. ATP + 1-(5-Phospho-D-ribosyl)-5-amino-4-imidazolecarboxylate + L-Aspartate <=> ADP + Orthophosphate + 1-(5'-Phosphoribosyl)-5-amino-4-(N-succinocarboxamide)-imidazole (R04591, EC 6.3.2.6). Catalysed by phosphoribosylaminoimidazole-succinocarboxamide synthase: Hden_2099.
9. 1-(5'-Phosphoribosyl)-5-amino-4-(N-succinocarboxamide)-imidazole <=> 1-(5'-Phosphoribosyl)-5-amino-4-imidazolecarboxamide. 1-(5'-Phosphoribosyl)-5-amino-4-(N-succinocarboxamide)-imidazole <=> Fumarate + 1-(5'-Phosphoribosyl)-5-amino-4-imidazolecarboxamide (R04559, EC 4.3.2.2). Catalysed by adenylosuccinate lyase: Hden_2092.
10. 1-(5'-Phosphoribosyl)-5-amino-4-imidazolecarboxamide <=> 1-(5'-Phosphoribosyl)-5-formamido-4-imidazolecarboxamide. 10-Formyltetrahydrofolate + 1-(5'-Phosphoribosyl)-5-amino-4-imidazolecarboxamide <=> Tetrahydrofolate + 1-(5'-Phosphoribosyl)-5-formamido-4-imidazolecarboxamide (R04560, EC 2.1.2.3). Catalysed by phosphoribosylaminoimidazolecarboxamide formyltransferase / IMP cyclohydrolase: Hden_3460.
11. 1-(5'-Phosphoribosyl)-5-formamido-4-imidazolecarboxamide <=> IMP. IMP + H2O <=> 1-(5'-Phosphoribosyl)-5-formamido-4-imidazolecarboxamide (R01127, EC 3.5.4.10). Catalysed by phosphoribosylaminoimidazolecarboxamide formyltransferase / IMP cyclohydrolase: Hden_3460.

Reaction sequence 5
1. 5-Phospho-alpha-D-ribose 1-diphosphate <=> 1-(5-Phospho-D-ribosyl)-ATP. 1-(5-Phospho-D-ribosyl)-ATP + Diphosphate <=> ATP + 5-Phospho-alpha-D-ribose 1-diphosphate (R01071, EC 2.4.2.17). Catalysed by ATP phosphoribosyltransferase: Hden_2573; ATP phosphoribosyltransferase regulatory subunit: Hden_2574.
2. 1-(5-Phospho-D-ribosyl)-ATP <=> Phosphoribosyl-AMP. 1-(5-Phospho-D-ribosyl)-ATP + H2O <=> Phosphoribosyl-AMP + Diphosphate (R04035, EC 3.6.1.31). Catalysed by phosphoribosyl-ATP pyrophosphohydrolase: Hden_3285.
3. Phosphoribosyl-AMP <=> 5-(5-Phospho-D-ribosylaminoformimino)-1-(5-phosphoribosyl)-imidazole-4-carboxamide. Phosphoribosyl-AMP + H2O <=> 5-(5-Phospho-D-ribosylaminoformimino)-1-(5-phosphoribosyl)-imidazole-4-carboxamide (R04037, EC 3.5.4.19). Catalysed by phosphoribosyl-AMP cyclohydrolase: Hden_1787.
4. 5-(5-Phospho-D-ribosylaminoformimino)-1-(5-phosphoribosyl)-imidazole-4-carboxamide <=> N-(5'-Phospho-D-1'-ribulosylformimino)-5-amino-1-(5''-phospho-D-ribosyl)-4-imidazolecarboxamide (R04640, EC 5.3.1.16). Catalysed by phosphoribosylformimino-5-aminoimidazole carboxamide ribotide isomerase: Hden_3354; phosphoribosyl isomerase A: Hden_1473.
5. N-(5'-Phospho-D-1'-ribulosylformimino)-5-amino-1-(5''-phospho-D-ribosyl)-4-imidazolecarboxamide <=> D-erythro-1-(Imidazol-4-yl)glycerol 3-phosphate. N-(5'-Phospho-D-1'-ribulosylformimino)-5-amino-1-(5''-phospho-D-ribosyl)-4-imidazolecarboxamide + L-Glutamine <=> D-erythro-1-(Imidazol-4-yl)glycerol 3-phosphate + 1-(5'-Phosphoribosyl)-5-amino-4-imidazolecarboxamide + L-Glutamate (R04558, EC 4.3.2.10). Catalysed by imidazole glycerol-phosphate synthase subunit HisF: Hden_3358; imidazole glycerol-phosphate synthase subunit HisH: Hden_3350.
6. D-erythro-1-(Imidazol-4-yl)glycerol 3-phosphate <=> 3-(Imidazol-4-yl)-2-oxopropyl phosphate. D-erythro-1-(Imidazol-4-yl)glycerol 3-phosphate <=> 3-(Imidazol-4-yl)-2-oxopropyl phosphate + H2O (R03457, EC 4.2.1.19). Catalysed by imidazoleglycerol-phosphate dehydratase: Hden_3348.
7. 3-(Imidazol-4-yl)-2-oxopropyl phosphate <=> L-Histidinol phosphate. L-Histidinol phosphate + 2-Oxoglutarate <=> 3-(Imidazol-4-yl)-2-oxopropyl phosphate + L-Glutamate (R03243, EC 2.6.1.9). Catalysed by histidinol-phosphate aminotransferase: Hden_2224, Hden_2763.
8. L-Histidinol phosphate <=> L-Histidinol. L-Histidinol phosphate + H2O <=> L-Histidinol + Orthophosphate (R03013, EC 3.1.3.15). Catalysed by histidinol-phosphatase: Hden_2649.
9. L-Histidinol <=> L-Histidinal. L-Histidinol + NAD+ <=> L-Histidinal + NADH + H+ (R03012, EC 1.1.1.23). Catalysed by histidinol dehydrogenase: Hden_2713.
10. L-Histidinal <=> L-Histidine. L-Histidinal + H2O + NAD+ <=> L-Histidine + NADH + H+ (R01163, EC 1.1.1.23). Catalysed by histidinol dehydrogenase: Hden_2713.

Reaction sequence 6
1. L-Aspartate <=> 4-Phospho-L-aspartate. ATP + L-Aspartate <=> ADP + 4-Phospho-L-aspartate (R00480, EC 2.7.2.4). Catalysed by aspartate kinase: Hden_3525.
2. 4-Phospho-L-aspartate <=> L-Aspartate 4-semialdehyde. L-Aspartate 4-semialdehyde + Orthophosphate + NADP+ <=> 4-Phospho-L-aspartate + NADPH + H+ (R02291, EC 1.2.1.11). Catalysed by aspartate-semialdehyde dehydrogenase: Hden_3321.
3. L-Aspartate 4-semialdehyde <=> (2S,4S)-4-Hydroxy-2,3,4,5-tetrahydrodipicolinate. L-Aspartate 4-semialdehyde + Pyruvate <=> (2S,4S)-4-Hydroxy-2,3,4,5-tetrahydrodipicolinate + H2O (R10147, EC 4.3.3.7). Catalysed by 4-hydroxy-tetrahydrodipicolinate synthase: Hden_2252.
4. (2S,4S)-4-Hydroxy-2,3,4,5-tetrahydrodipicolinate <=> 2,3,4,5-Tetrahydrodipicolinate. 2,3,4,5-Tetrahydrodipicolinate + NAD+ + H2O <=> (2S,4S)-4-Hydroxy-2,3,4,5-tetrahydrodipicolinate + NADH + H+ (R04198, EC 1.17.1.8). Catalysed by 4-hydroxy-tetrahydrodipicolinate reductase: Hden_3326. Alternatively: 2,3,4,5-Tetrahydrodipicolinate + NADP+ + H2O <=> (2S,4S)-4-Hydroxy-2,3,4,5-tetrahydrodipicolinate + NADPH + H+ (R04199, EC 1.17.1.8). Catalysed by 4-hydroxy-tetrahydrodipicolinate reductase: Hden_3326.
5. 2,3,4,5-Tetrahydrodipicolinate <=> N-Succinyl-2-L-amino-6-oxoheptanedioate. Succinyl-CoA + 2,3,4,5-Tetrahydrodipicolinate + H2O <=> CoA + N-Succinyl-2-L-amino-6-oxoheptanedioate (R04365, EC 2.3.1.117). Catalysed by 2,3,4,5-tetrahydropyridine-2,6-dicarboxylate N-succinyltransferase: Hden_0032.
6. N-Succinyl-2-L-amino-6-oxoheptanedioate <=> N-Succinyl-LL-2,6-diaminoheptanedioate. N-Succinyl-LL-2,6-diaminoheptanedioate + 2-Oxoglutarate <=> N-Succinyl-2-L-amino-6-oxoheptanedioate + L-Glutamate (R04475, EC 2.6.1.17). Catalysed by acetylornithine/N-succinyldiaminopimelate aminotransferase: Hden_0019.
7. N-Succinyl-LL-2,6-diaminoheptanedioate <=> LL-2,6-Diaminoheptanedioate. N-Succinyl-LL-2,6-diaminoheptanedioate + H2O <=> Succinate + LL-2,6-Diaminoheptanedioate (R02734, EC 3.5.1.18). Catalysed by succinyl-diaminopimelate desuccinylase: Hden_0030.
8. LL-2,6-Diaminoheptanedioate <=> meso-2,6-Diaminoheptanedioate (R02735, EC 5.1.1.7). Catalysed by diaminopimelate epimerase: Hden_3315.
9. meso-2,6-Diaminoheptanedioate <=> L-Lysine. meso-2,6-Diaminoheptanedioate <=> L-Lysine + CO2 (R00451, EC 4.1.1.20). Catalysed by diaminopimelate decarboxylase: Hden_0037.

Reaction sequence 7
1. D-Glyceraldehyde 3-phosphate + Pyruvate <=> 1-Deoxy-D-xylulose 5-phosphate. Pyruvate + D-Glyceraldehyde 3-phosphate <=> 1-Deoxy-D-xylulose 5-phosphate + CO2 (R05636, EC 2.2.1.7). Catalysed by 1-deoxy-D-xylulose-5-phosphate synthase: Hden_0486, Hden_1977.
2. 1-Deoxy-D-xylulose 5-phosphate <=> 2-C-Methyl-D-erythritol 4-phosphate. 2-C-Methyl-D-erythritol 4-phosphate + NADP+ <=> 1-Deoxy-D-xylulose 5-phosphate + NADPH + H+ (R05688, EC 1.1.1.267). Catalysed by 1-deoxy-D-xylulose-5-phosphate reductoisomerase: Hden_1912.
3. 2-C-Methyl-D-erythritol 4-phosphate <=> 4-(Cytidine 5'-diphospho)-2-C-methyl-D-erythritol. 2-C-Methyl-D-erythritol 4-phosphate + CTP <=> 4-(Cytidine 5'-diphospho)-2-C-methyl-D-erythritol + Diphosphate (R05633, EC 2.7.7.60). Catalysed by 2-C-methyl-D-erythritol 4-phosphate cytidylyltransferase / 2-C-methyl-D-erythritol 2,4-cyclodiphosphate synthase: Hden_1682.
4. 4-(Cytidine 5'-diphospho)-2-C-methyl-D-erythritol <=> 2-Phospho-4-(cytidine 5'-diphospho)-2-C-methyl-D-erythritol. 4-(Cytidine 5'-diphospho)-2-C-methyl-D-erythritol + ATP <=> 2-Phospho-4-(cytidine 5'-diphospho)-2-C-methyl-D-erythritol + ADP (R05634, EC 2.7.1.148). Catalysed by 4-diphosphocytidyl-2-C-methyl-D-erythritol kinase: Hden_2869.
5. 2-Phospho-4-(cytidine 5'-diphospho)-2-C-methyl-D-erythritol <=> 2-C-Methyl-D-erythritol 2,4-cyclodiphosphate. 2-Phospho-4-(cytidine 5'-diphospho)-2-C-methyl-D-erythritol <=> 2-C-Methyl-D-erythritol 2,4-cyclodiphosphate + CMP (R05637, EC 4.6.1.12). Catalysed by 2-C-methyl-D-erythritol 4-phosphate cytidylyltransferase / 2-C-methyl-D-erythritol 2,4-cyclodiphosphate synthase: Hden_1682.
6. 2-C-Methyl-D-erythritol 2,4-cyclodiphosphate <=> 1-Hydroxy-2-methyl-2-butenyl 4-diphosphate. 2-C-Methyl-D-erythritol 2,4-cyclodiphosphate + 2 Reduced ferredoxin <=> 1-Hydroxy-2-methyl-2-butenyl 4-diphosphate + H2O + 2 Oxidized ferredoxin (R08689, EC 1.17.7.1). Catalysed by (E)-4-hydroxy-3-methylbut-2-enyl-diphosphate synthase: Hden_2780. Alternatively: 1-Hydroxy-2-methyl-2-butenyl 4-diphosphate + H2O + Oxidized flavodoxin <=> 2-C-Methyl-D-erythritol 2,4-cyclodiphosphate + Reduced flavodoxin (R10859, EC 1.17.7.3). Catalysed by (E)-4-hydroxy-3-methylbut-2-enyl-diphosphate synthase: Hden_2780.
7. 1-Hydroxy-2-methyl-2-butenyl 4-diphosphate <=> Isopentenyl diphosphate. 1-Hydroxy-2-methyl-2-butenyl 4-diphosphate + 2 Reduced ferredoxin + 2 H+ <=> Isopentenyl diphosphate + 2 Oxidized ferredoxin + H2O (R05884, EC 1.17.7.4). Catalysed by 4-hydroxy-3-methylbut-2-en-1-yl diphosphate reductase: Hden_0480, Hden_2891.
8. Isopentenyl diphosphate <=> Dimethylallyl diphosphate (R01123, EC 5.3.3.2). Catalysed by isopentenyl-diphosphate Delta-isomerase: Hden_0989.

Reaction sequence 8
1. ADP <=> dADP. dADP + Thioredoxin disulfide + H2O <=> Thioredoxin + ADP (R02017, EC 1.17.4.1). Catalysed by ribonucleoside-diphosphate reductase alpha chain: Hden_0809, Hden_0950, Hden_2760; ribonucleoside-diphosphate reductase beta chain: Hden_0808.
2. dADP <=> dATP. ATP + dADP <=> ADP + dATP (R01137, EC 2.7.4.6). Catalysed by nucleoside-diphosphate kinase: Hden_2855.
3. New starting compound: GDP <=> dGDP. dGDP + Thioredoxin disulfide + H2O <=> GDP + Thioredoxin (R02019, EC 1.17.4.1). Catalysed by ribonucleoside-diphosphate reductase alpha chain: Hden_0809, Hden_0950, Hden_2760; ribonucleoside-diphosphate reductase beta chain: Hden_0808.
4. dGDP <=> dGTP. ATP + dGDP <=> ADP + dGTP (R01857, EC 2.7.4.6). Catalysed by nucleoside-diphosphate kinase: Hden_2855.
5. New starting compound: CDP <=> dCDP. dCDP + Thioredoxin disulfide + H2O <=> Thioredoxin + CDP (R02024, EC 1.17.4.1). Catalysed by ribonucleoside-diphosphate reductase alpha chain: Hden_0809, Hden_0950, Hden_2760; ribonucleoside-diphosphate reductase beta chain: Hden_0808.
6. dCDP <=> dCTP. ATP + dCDP <=> ADP + dCTP (R02326, EC 2.7.4.6). Catalysed by nucleoside-diphosphate kinase: Hden_2855.

This pathway is Metabolic pathways - Hyphomicrobium denitrificans ATCC 51888.
KEGG pathway hdn01100
Class: Pathway map
